Carbon fixation in photosynthetic organisms in Lactiplantibacillus plantarum
Subsystem of Lactobacillus plantarum strain RI-012 (Tjmoutinho/Lactobacillus), a genome-scale metabolic model of Lactiplantibacillus plantarum. It holds 4 reactions and 6 genes.
The model file names no subsystems; reactions are grouped by the subsystem or pathway that their identifiers have in BiGG, VMH, KEGG or MetaCyc, so a group may be only a fragment of its pathway.

1. Sedoheptulose 1,7-bisphosphate D-glyceraldehyde-3-phosphate-lyase (rxn01334_c), EC 4.1.2.-, 4.1.2.13
   Sedoheptulose 1,7-bisphosphate <-> Glycerone-phosphate + D-Erythrose4-phosphate  (cytosol)
   Genes: 1590_._359_._peg_._1903

2. D-Fructose 6-phosphate:D-glyceraldehyde-3-phosphate glycolaldehyde transferase (rxn00785_c), EC 2.2.1.1
   D-fructose-6-phosphate + Glyceraldehyde3-phosphate <-> D-Xylulose5-phosphate + D-Erythrose4-phosphate  (cytosol)
   Genes: 1590_._359_._peg_._2341 or 1590_._359_._peg_._3268

3. Sedoheptulose 1,7-bisphosphate 1-phosphohydrolase (rxn01345_c), EC 3.1.3.11, 3.1.3.37
   H2O + Sedoheptulose 1,7-bisphosphate -> Phosphate + Sedoheptulose7-phosphate  (cytosol)
   Genes: 1590_._359_._peg_._2917

4. D-fructose-6-phosphate D-erythrose-4-phosphate-lyase (adding phosphate; acetyl-phosphate-forming) (rxn00548_c), EC 4.1.2.22
   Phosphate + D-fructose-6-phosphate -> H2O + Acetylphosphate + D-Erythrose4-phosphate  (cytosol)
   Genes: 1590_._359_._peg_._1213 or 1590_._359_._peg_._2503

Genes: 1590_._359_._peg_._1903, 1590_._359_._peg_._2917, 1590_._359_._peg_._1213, 1590_._359_._peg_._2503, 1590_._359_._peg_._2341, 1590_._359_._peg_._3268